Aminoacyl-tRNA biosynthesis in Prevotella copri 1 (metagenomic species pangenome msp_0041)
Subsystem of Gut microbiome atlas model msp_0041, a genome-scale metabolic model of Prevotella copri 1 (metagenomic species pangenome msp_0041). It holds 18 reactions.
The model file names no subsystems; reactions are grouped by the subsystem or pathway that their identifiers have in BiGG, VMH, KEGG or MetaCyc, so a group may be only a fragment of its pathway.

- ATP + H+ + L-Tyrosine + tRNA(Tyr) → PPi + AMP + L-Tyrosyl-tRNA(Tyr) in the cytosol. L-Tyrosine:tRNA(Tyr) ligase (AMP-forming) (EC 6.1.1.1), no gene assigned.
- ATP + L-Alanine + H+ + tRNA(Ala) → PPi + AMP + L-Alanyl-tRNA in the cytosol. L-Alanine:tRNA(Ala) ligase (AMP-forming) (EC 6.1.1.7), no gene assigned.
- ATP + L-Arginine + H+ + tRNA(Arg) → PPi + AMP + L-Arginyl-tRNA in the cytosol. L-Arginine:tRNA(Arg) ligase (AMP-forming) (EC 6.1.1.19), no gene assigned.
- ATP + H+ + L-Asparagine + tRNA(Asn) → PPi + AMP + Asn-tRNA(Asn) in the cytosol. L-Asparagine:tRNA(Asn) ligase (AMP-forming) (EC 6.1.1.22), no gene assigned.
- ATP + H+ + L-Cysteine + tRNA(Cys) → PPi + AMP + L-Cysteinyl-tRNA(Cys) in the cytosol. L-Cysteine:tRNA(Cys) ligase (AMP-forming) (EC 6.1.1.16), no gene assigned.
- ATP + L-Glutamine + H+ + tRNA(Gln) → PPi + AMP + Gln-tRNA(Gln) in the cytosol. L-Glutamine:tRNA(Gln) ligase (AMP-forming) (EC 6.1.1.18), no gene assigned.
- ATP + Glycine + H+ + tRNA(Gly) → PPi + AMP + Glycyl-tRNA(Gly) in the cytosol. Glycine:tRNA(Gly) ligase (AMP-forming) (EC 6.1.1.14), no gene assigned.
- ATP + H+ + L-Histidine + tRNA(His) → PPi + AMP + L-Histidyl-tRNA(His) in the cytosol. L-Histidine:tRNA(His) ligase (AMP-forming) (EC 6.1.1.21), no gene assigned.
- ATP + H+ + L-Isoleucine + tRNA(Ile) → PPi + AMP + L-Isoleucyl-tRNA(Ile) in the cytosol. L-Isoleucine:tRNA(Ile) ligase (AMP-forming) (EC 6.1.1.5), no gene assigned.
- ATP + H+ + L-Leucine + tRNA(Leu) → PPi + AMP + L-Leucyl-tRNA in the cytosol. L-Leucine:tRNA(Leu) ligase (AMP-forming) (EC 6.1.1.4), no gene assigned.
- ATP + L-Methionine + H+ + tRNA(Met) → PPi + AMP + L-Methionyl-tRNA in the cytosol. L-Methionine:tRNAMet ligase (AMP-forming) (EC 6.1.1.10), no gene assigned.
- ATP + L-Phenylalanine + H+ + tRNA(Phe) → PPi + AMP + L-Phenylalanyl-tRNA(Phe) in the cytosol. L-Phenylalanine:tRNA(Ala) ligase (AMP-forming) (EC 6.1.1.20), no gene assigned.
- ATP + H+ + L-Proline + tRNA(Pro) → PPi + AMP + L-Prolyl-tRNA(Pro) in the cytosol. L-Proline:tRNA(Pro) ligase (AMP-forming) (EC 6.1.1.15), no gene assigned.
- ATP + L-Serine + tRNA(Ser) → PPi + AMP + L-Seryl-tRNA(Ser) in the cytosol. L-Serine:tRNA(Ser) ligase (AMP-forming) (EC 6.1.1.11), no gene assigned.
- ATP + L-Threonine + tRNA(Thr) → PPi + AMP + L-Threonyl-tRNA(Thr) in the cytosol. L-Threonine:tRNA(Thr) ligase (AMP-forming) (EC 6.1.1.3), no gene assigned.
- ATP + L-Tryptophan + H+ + tRNA(Trp) → PPi + AMP + L-Tryptophanyl-tRNA(Trp) in the cytosol. L-Tryptophan -tRNA(Trp) ligase (AMP-forming) (EC 6.1.1.2), no gene assigned.
- ATP + H+ + L-Valine + tRNA(Val) → PPi + AMP + L-Valyl-tRNA(Val) in the cytosol. L-Valine:tRNAVal ligase (AMP-forming) (EC 6.1.1.9), no gene assigned.
- ATP + L-Aspartate + H+ + tRNA(Asp) → PPi + AMP + L-Aspartyl-tRNA(Asp) in the cytosol. L-Aspartate:tRNA(Asp) ligase (AMP-forming) (EC 6.1.1.12, 6.1.1.23), no gene assigned.